A. niger genome-scale model (opencobra/cobratoolbox): D-arabinose metabolism
Organism: an organism or community that the file does not name
4 reactions.

1. D-Arabinose 1-dehydrogenase [NAD(P)+] (155), EC 1.1.1.117
   D-Arabinono-1,4-lactone + NADPH <=> D-Arabinose + NADP(+)  (cytoplasm)

2. Aldehyde reductase (156), EC 1.1.1.21
   D-Arabinose + NADPH <=> D-Arabitol + NADP(+)  (cytoplasm)

3. D-arabitol dehydrogenase (157), EC 1.1.1.11
   D-Arabitol + NAD(+) => NADH + D-Xylulose  (cytoplasm)

4. D-arabitol dehydrogenase (158), EC 1.1.1.11
   D-Arabitol + NADP(+) => NADPH + D-Xylulose  (cytoplasm)